gamma-resorcylate degradation I in an organism or community that the file does not name
Subsystem of GCA_000828055.2 (dienerlab/2026_strain_course), a genome-scale metabolic model of an organism or community that the file does not name. It holds 3 reactions and 16 genes.

1. 3-oxoadipate:NAD+ oxidoreductase (rxn02141_c0), EC 1.3.1.32
   H+ + NADH + Maleylacetate → NAD + 3-Oxoadipate  (cytosol)
   Genes: CP010523_2_1108 or CP010523_2_1277 or CP010523_2_2298 or CP010523_2_2304 or CP010523_2_2598 or CP010523_2_2751 or CP010523_2_2757 or CP010523_2_2806 or CP010523_2_3358 or CP010523_2_3364 or CP010523_2_3783 or CP010523_2_3837 or CP010523_2_4123 or CP010523_2_4450 or CP010523_2_4470 or CP010523_2_4575

2. 3-oxoadipate:NADP+ oxidoreductase (rxn02142_c0), EC 1.3.1.32
   H+ + NADPH + Maleylacetate → NADP + 3-Oxoadipate  (cytosol)
   Genes: CP010523_2_1108 or CP010523_2_1277 or CP010523_2_2298 or CP010523_2_2304 or CP010523_2_2598 or CP010523_2_2751 or CP010523_2_2757 or CP010523_2_2806 or CP010523_2_3358 or CP010523_2_3364 or CP010523_2_3783 or CP010523_2_3837 or CP010523_2_4123 or CP010523_2_4450 or CP010523_2_4470 or CP010523_2_4575

3. maleylacetate reductase (rxn16086_c0), EC 1.3.1.32
   H+ + NADH + 5-Methylmaleylacetate → NAD + 2-Methyl-3-oxoadipate  (cytosol)
   Genes: CP010523_2_1108 or CP010523_2_1277 or CP010523_2_2298 or CP010523_2_2304 or CP010523_2_2598 or CP010523_2_2751 or CP010523_2_2757 or CP010523_2_2806 or CP010523_2_3358 or CP010523_2_3364 or CP010523_2_3783 or CP010523_2_3837 or CP010523_2_4123 or CP010523_2_4450 or CP010523_2_4470 or CP010523_2_4575

Genes: CP010523_2_1108, CP010523_2_1277, CP010523_2_2298, CP010523_2_2304, CP010523_2_2598, CP010523_2_2751, CP010523_2_2757, CP010523_2_2806, CP010523_2_3358, CP010523_2_3364, CP010523_2_3783, CP010523_2_3837, CP010523_2_4123, CP010523_2_4450, CP010523_2_4470, CP010523_2_4575